Vitamin B6 metabolism in Escherichia coli KTE230
Subsystem of AGORA2 Escherichia coli KTE230, a genome-scale metabolic model of Escherichia coli KTE230, version 2.01. It holds 15 reactions and 23 genes.

reaction | equation | compartment | EC | gene rule | PMID
Erythrose 4-phosphate dehydrogenase | D-Erythrose 4-phosphate + H2O + NAD+ <-> 4-Phospho-D-erythronate + 2 H+ + NADH | cytosol | 1.2.1.72 | 1181776.3.1709.peg | -
Erythronate 4-phosphate (4per) dehydrogenase | 4-Phospho-D-erythronate + NAD+ <-> H+ + NADH + 2-Oxo-3-hydroxy-4-phosphobutanoate | cytosol | 1.1.1.290 | 1181776.3.1311_4.peg or 1181776.3.2699_3.peg or 1181776.3.3195_4.peg | -
O-Phospho-4-hydroxy-L-threonine:2-oxoglutarate aminotransferase | L-glutamate + 2-Oxo-3-hydroxy-4-phosphobutanoate <-> 2-Oxoglutarate + O-Phospho-4-hydroxy-L-threonine | cytosol | 2.6.1.52 | 1181776.3.1125.peg | -
4-Hydroxy-L-threonine synthase | H2O + O-Phospho-4-hydroxy-L-threonine -> 4-Hydroxy-L-threonine + phosphate | cytosol | 4.2.3.1 | WP_000781042.1 or A17Y_RS22475 | -
NAD-dependent threonine 4-phosphate dehydrogenase | NAD+ + O-Phospho-4-hydroxy-L-threonine <-> 2-Amino-3-oxo-4-phosphonooxybutyrate + H+ + NADH | cytosol | 1.1.1.262 | 1181776.3.306_6.peg | -
4-hydroxythreonine-4-phosphate dehydrogenase | 2-Amino-3-oxo-4-phosphonooxybutyrate + H+ -> 3-Amino-2-oxopropyl phosphate + CO2 | cytosol | 1.1.1.262 | WP_000241229.1 or A17Y_RS22230 or A17Y_RS19210 or WP_001059575.1 | -
pyridoxine 5-phosphate synthase | 3-Amino-2-oxopropyl phosphate + 1-deoxy-D-xylulose 5-phosphate -> 2 H2O + H+ + Pyridoxine 5-phosphate + phosphate | cytosol | 2.6.99.2 | 1181776.3.2957.peg | -
Pyridoxine 5-Phosphate Oxidase | O2 + Pyridoxine 5-phosphate -> Hydrogen peroxide + Pyridoxal 5-phosphate | cytosol | 1.4.3.5 | 1181776.3.1903.peg | -
Pyridoxal 5-Phosphate Phosphatase | H2O + Pyridoxal 5-phosphate -> phosphate + Pyridoxal | cytosol | 3.1.3.74 | 1181776.3.982_16.peg | -
Pyridoxal Kinase | ATP + Pyridoxal -> ADP + H+ + Pyridoxal 5-phosphate | cytosol | 2.7.1.35 | 1181776.3.1901_11.peg or 1181776.3.2826_11.peg | -
pyridoxine 5-phosphate oxidase (anaerboic | NAD+ + Pyridoxine 5-phosphate -> H+ + NADH + Pyridoxal 5-phosphate | cytosol | 1.4.3.5 | - | -
4-(phosphonooxy)threonine:NAD oxidoreductase | NAD+ + O-Phospho-4-hydroxy-L-threonine <-> 3-Amino-2-oxopropyl phosphate + CO2 + NADH | cytosol | - | WP_001059575.1 or A17Y_RS19210 or WP_000241229.1 or A17Y_RS22230 | -
Pyridoxamine Kinase | ATP + Pyridoxamine -> ADP + H+ + Pyridoxamine 5-phosphate | cytosol | 2.7.1.35 | (WP_001443142.1 or A17Y_RS10155 or A17Y_RS14555) or (WP_000241663.1 or A17Y_RS22480) | -
Pyridoxamine 5-Phosphate Oxidase | H2O + O2 + Pyridoxamine 5-phosphate -> Hydrogen peroxide + Ammonium + Pyridoxal 5-phosphate | cytosol | 1.4.3.5 | A17Y_RS14545 | -
Pyridoxine Kinase | ATP + Pyridoxine -> ADP + H+ + Pyridoxine 5-phosphate | cytosol | 2.7.1.35 | (WP_001443142.1 or A17Y_RS14555 or A17Y_RS10155) or (A17Y_RS22480 or WP_000241663.1) | -